CoA synthesis in Salmonella enterica subsp enterica serovar Enteritidis str 8b 1
Subsystem of AGORA2 Salmonella enterica subsp enterica serovar Enteritidis str 8b 1, a genome-scale metabolic model of Salmonella enterica subsp enterica serovar Enteritidis str 8b 1, version 2.01. It holds 13 reactions and 12 genes.

1. ATP:Pantothenate 4-Phosphotransferase, EC 2.7.1.33
   ATP + pantetheine <=> ADP + H+ + Pantetheine 4-phosphate  (cytosol)
   Genes: 930769.3.3235_7.peg

2. Phosphopantetheine Adenylyltransferase (Ec 2.7.7.3)
   ATP + H+ + Pantetheine 4-phosphate => Dephospho-CoA + Diphosphate  (cytosol)
   Genes: 930769.3.3992_15.peg

3. Dephospho Coenzyme A Kinase, EC 2.7.1.24
   ATP + Dephospho-CoA => ADP + CoA + H+  (cytosol)
   Genes: 930769.3.3055_12.peg

4. 2 dehydropantoate formaldehyde lyase 3 methyl 2 oxobutanoate forming
   2-Dehydropantoate <=> 3-methyl-2-oxobutanoate + formaldehyde  (cytosol)
   Genes: SEEE8B1_RS42505

5. 3-methyl-2-oxobutanoate hydroxymethyltransferase, EC 2.1.2.11
   3-methyl-2-oxobutanoate + H2O + 5,10-Methylenetetrahydrofolate => 2-Dehydropantoate + 5,6,7,8-Tetrahydrofolate  (cytosol)
   Genes: 930769.3.3104.peg

6. 2-dehydropantoate 2-reductase, EC 1.1.1.169
   2-Dehydropantoate + H+ + NADPH => NADP+ + (R)-Pantoate  (cytosol)
   Genes: 930769.3.1369.peg or 930769.3.663.peg

7. pantothenate synthase, EC 6.3.2.1
   beta-alanine + ATP + (R)-Pantoate => AMP + H+ + (R)-Pantothenate + Diphosphate  (cytosol)
   Genes: 930769.3.3103.peg

8. Pantothenate Kinase, EC 2.7.1.33
   ATP + (R)-Pantothenate => D-4-Phosphopantothenate + ADP + H+  (cytosol)
   Genes: 930769.3.3235_7.peg

9. Phosphopantothenate-Cysteine Ligase, EC 6.3.2.-, 6.3.2.5
   D-4-Phosphopantothenate + ATP + L-cysteine => N-((R)-4-Phosphopantothenoyl)-L-cysteine + AMP + H+ + Diphosphate  (cytosol)
   Genes: SEEE8B1_RS43010

10. Phosphopantothenoylcysteine Decarboxylase, EC 4.1.1.36
   N-((R)-4-Phosphopantothenoyl)-L-cysteine + H+ => CO2 + Pantetheine 4-phosphate  (cytosol)
   Genes: 930769.3.3987.peg

11. (R)-4-Phosphopantothenate:L-Cysteine Ligase Ec:6.3.2.5
   D-4-Phosphopantothenate + CTP + L-cysteine => N-((R)-4-Phosphopantothenoyl)-L-cysteine + CMP + H+ + Diphosphate  (cytosol)
   Genes: 930769.3.3987.peg

12. acyl-carrier protein synthase, EC 2.7.8.7
   apoprotein + CoA => acyl carrier protein + H+ + adenosine 3,5-bismonophosphate(4-)  (cytosol)
   Genes: SEEE8B1_RS27540

13. [acyl-carrier-protein] phosphodiesterase, EC 3.1.4.14
   acyl carrier protein + H2O => apoprotein + H+ + Pantetheine 4-phosphate  (cytosol)
   Genes: SEEE8B1_RS30650